Nucleotide salvage pathway in Burkholderia cenocepacia HI2424
Subsystem of AGORA2 Burkholderia cenocepacia HI2424, a genome-scale metabolic model of Burkholderia cenocepacia HI2424, version 2.01. It holds 5 reactions and 9 genes.

- Adenine + 5-Phospho-alpha-D-ribose 1-diphosphate => AMP + Diphosphate in the cytosol. Adenine Phosphoribosyltransferase (EC 2.4.2.7, 2.4.2.8), encoded by BCEN2424_RS13915 or WP_011546233.1. Rhea 16612; KEGG R00190; MetaNetX MNXR95482.
- Guanine + 5-Phospho-alpha-D-ribose 1-diphosphate => GMP + Diphosphate in the cytosol. Guanine Phosphoribosyltransferase (EC 2.4.2.22, 2.4.2.7, 2.4.2.8), encoded by BCEN2424_RS02940 or WL90_RS02710 [WP_006489240.1]. Rhea 25427; KEGG R01229; MetaNetX MNXR100409.
- Hypoxanthine + 5-Phospho-alpha-D-ribose 1-diphosphate => IMP + Diphosphate in the cytosol. Hypoxanthine Phosphoribosyltransferase (Hypoxanthine) (EC 2.4.2.8), encoded by WL90_RS02710 [WP_006489240.1] or BCEN2424_RS02940. Rhea 17976; KEGG R01132; MetaNetX MNXR100752.
- H+ + Uracil 5-carboxylate <=> CO2 + uracil in the cytosol. Uracil-5-carboxylate carboxy-lyase, encoded by WP_011694386.1 or BCEN2424_RS12920.
- 5-Phospho-alpha-D-ribose 1-diphosphate + uracil => Diphosphate + UMP in the cytosol. uracil phosphoribosyltransferase (EC 2.4.2.9), encoded by BCEN2424_RS04280 and (WP_006478229.1 or BCEN2424_RS11465 or BCEN2424_RS04280). KEGG R00966; MetaNetX MNXR105142.